KBase model GCF_000011705.1: beta-Alanine metabolism
Organism: Burkholderia mallei ATCC 23344
6 reactions and 18 genes.
The model file names no subsystems; reactions are grouped by the subsystem or pathway that their identifiers have in BiGG, VMH, KEGG or MetaCyc, so a group may be only a fragment of its pathway.

reaction | equation | compartment | EC | gene rule | PMID
3-Oxopropanoate:NAD+ oxidoreductase (decarboxylating, CoA-acetylating) | NAD + CoA + 3-Oxopropanoate ⇌ NADH + CO2 + Acetyl-CoA | cytosol | 1.2.1.18, 1.2.1.27 | BMAA1379 and BMA2931 | -
L-Alanine:3-oxopropanoate aminotransferase | L-Alanine + 3-Oxopropanoate ⇌ Pyruvate + beta-Alanine | cytosol | 2.6.1.18 | BMA2175 and BMAA1380 | -
3-aminopropanal:NAD+ oxidoreductase | NADH + 2 H+ + beta-Alanine ⇌ H2O + NAD + 3-Aminopropanal | cytosol | 1.2.1.-, 1.2.1.19, 1.2.1.3 | BMAA1328 and BMA2986 and BMA3273 and BMA0735 and BMAA0213 | -
(R)-Pantoate:beta-alanine ligase (AMP-forming) | ATP + beta-Alanine + Pantoate → PPi + AMP + 2 H+ + PAN | cytosol | 6.3.2.1 | BMA0701 | -
3-Hydroxypropionyl-CoA hydro-lyase | 3-Hydroxypropanoyl-CoA ⇌ H2O + Acrylyl-CoA | cytosol | 4.2.1.116, 4.2.1.17 | BMA1244 and BMA0198 and BMAA1216 and BMA3234 and BMA0076 and BMA1438 and BMA0200 | -
L-aspartate 1-carboxy-lyase (beta-alanine-forming) | L-Aspartate + H+ → CO2 + beta-Alanine | cytosol | 4.1.1.11, 4.1.1.15 | BMA0700 | -